AGORA 1.03 Ruminococcus sp. SR1/5: Transport, extracellular
Organism: Ruminococcus sp. SR1/5
111 reactions and 124 genes.

reaction | equation | compartment | EC | gene rule | PMID
S-Propane-1,2-diol facilitated transport | (S)-propane-1,2-diol [extracellular space] <=> (S)-propane-1,2-diol [cytosol] | several | - | - | -
Acetaldehyde Reversible Transport | acetaldehyde [extracellular space] <=> acetaldehyde [cytosol] | several | - | - | -
N-Acetyl-D-glucosamine transport via PEP:Pyr PTS | N-acetyl-D-glucosamine [extracellular space] + Phosphoenolpyruvate [cytosol] => N-acetyl-D-glucosamine 6-phosphate(2-) [cytosol] + pyruvate [cytosol] | several | - | (657323.3.peg.1325 and 657323.3.peg.1530 and 657323.3.peg.2355) or (657323.3.peg.1530 and 657323.3.peg.2355 and 657323.3.peg.3862) | -
Acetate Reversible Transport via Proton Symport | acetate [extracellular space] + H+ [extracellular space] <=> acetate [cytosol] + H+ [cytosol] | several | - | - | -
Adenosylcobalamin transport via ABC system | Adenosylcobalamin [extracellular space] + ATP [cytosol] + H2O [cytosol] => Adenosylcobalamin [cytosol] + ADP [cytosol] + H+ [cytosol] + phosphate [cytosol] | several | - | (657323.3.peg.1697 and 657323.3.peg.1698 and 657323.3.peg.1699 and 657323.3.peg.1700) or (657323.3.peg.1830 and 657323.3.peg.1831 and 657323.3.peg.1832 and 657323.3.peg.1833) | -
L-alanyl-L-aspartate transport via ABC system | L-alanyl-L-aspartate [extracellular space] + ATP [cytosol] + H2O [cytosol] => ADP [cytosol] + L-alanyl-L-aspartate [cytosol] + H+ [cytosol] + phosphate [cytosol] | several | - | (657323.3.peg.1176 and 657323.3.peg.1177 and 657323.3.peg.1179 and 657323.3.peg.1180 and 657323.3.peg.1183 and 657323.3.peg.1185) or 657323.3.peg.1184 or 657323.3.peg.2663 or (657323.3.peg.274 and 657323.3.peg.277 and 657323.3.peg.278 and 657323.3.peg.279 and 657323.3.peg.280) or 657323.3.peg.387 | -
L-alanyl-L-glutamine transport via ABC system | L-alanyl-L-glutamine [extracellular space] + ATP [cytosol] + H2O [cytosol] => ADP [cytosol] + L-alanyl-L-glutamine [cytosol] + H+ [cytosol] + phosphate [cytosol] | several | - | (657323.3.peg.1176 and 657323.3.peg.1177 and 657323.3.peg.1179 and 657323.3.peg.1180 and 657323.3.peg.1183 and 657323.3.peg.1185) or 657323.3.peg.1184 or 657323.3.peg.2663 or (657323.3.peg.274 and 657323.3.peg.277 and 657323.3.peg.278 and 657323.3.peg.279 and 657323.3.peg.280) or 657323.3.peg.387 | -
L-alanyl-L-glutamate transport via ABC system | L-alanyl-L-glutamate [extracellular space] + ATP [cytosol] + H2O [cytosol] => ADP [cytosol] + L-alanyl-L-glutamate [cytosol] + H+ [cytosol] + phosphate [cytosol] | several | - | (657323.3.peg.1176 and 657323.3.peg.1177 and 657323.3.peg.1179 and 657323.3.peg.1180 and 657323.3.peg.1183 and 657323.3.peg.1185) or 657323.3.peg.1184 or 657323.3.peg.2663 or (657323.3.peg.274 and 657323.3.peg.277 and 657323.3.peg.278 and 657323.3.peg.279 and 657323.3.peg.280) or 657323.3.peg.387 | -
L-alanylglycine transport via ABC system | L-alanylglycine [extracellular space] + ATP [cytosol] + H2O [cytosol] => ADP [cytosol] + L-alanylglycine [cytosol] + H+ [cytosol] + phosphate [cytosol] | several | - | (657323.3.peg.1176 and 657323.3.peg.1177 and 657323.3.peg.1179 and 657323.3.peg.1180 and 657323.3.peg.1183 and 657323.3.peg.1185) or 657323.3.peg.1184 or 657323.3.peg.2663 or (657323.3.peg.274 and 657323.3.peg.277 and 657323.3.peg.278 and 657323.3.peg.279 and 657323.3.peg.280) or 657323.3.peg.387 | -
L-alanyl-L-histidine transport via ABC system | L-alanyl-L-histidine [extracellular space] + ATP [cytosol] + H2O [cytosol] => ADP [cytosol] + L-alanyl-L-histidine [cytosol] + H+ [cytosol] + phosphate [cytosol] | several | - | (657323.3.peg.1176 and 657323.3.peg.1177 and 657323.3.peg.1179 and 657323.3.peg.1180 and 657323.3.peg.1183 and 657323.3.peg.1185) or 657323.3.peg.1184 or 657323.3.peg.2663 or (657323.3.peg.274 and 657323.3.peg.277 and 657323.3.peg.278 and 657323.3.peg.279 and 657323.3.peg.280) or 657323.3.peg.387 | -
L-alanyl-L-leucine transport via ABC system | L-alanyl-L-leucine [extracellular space] + ATP [cytosol] + H2O [cytosol] => ADP [cytosol] + L-alanyl-L-leucine [cytosol] + H+ [cytosol] + phosphate [cytosol] | several | - | (657323.3.peg.1176 and 657323.3.peg.1177 and 657323.3.peg.1179 and 657323.3.peg.1180 and 657323.3.peg.1183 and 657323.3.peg.1185) or 657323.3.peg.1184 or 657323.3.peg.2663 or (657323.3.peg.274 and 657323.3.peg.277 and 657323.3.peg.278 and 657323.3.peg.279 and 657323.3.peg.280) or 657323.3.peg.387 | -
L-alanyl-L-threonine transport via ABC system | L-alanyl-L-threonine [extracellular space] + ATP [cytosol] + H2O [cytosol] => ADP [cytosol] + L-alanyl-L-threonine [cytosol] + H+ [cytosol] + phosphate [cytosol] | several | - | (657323.3.peg.1176 and 657323.3.peg.1177 and 657323.3.peg.1179 and 657323.3.peg.1180 and 657323.3.peg.1183 and 657323.3.peg.1185) or 657323.3.peg.1184 or 657323.3.peg.2663 or (657323.3.peg.274 and 657323.3.peg.277 and 657323.3.peg.278 and 657323.3.peg.279 and 657323.3.peg.280) or 657323.3.peg.387 | -
L-Alanine Reversible Transport via Proton Symport | L-alanine [extracellular space] + H+ [extracellular space] <=> L-alanine [cytosol] + H+ [cytosol] | several | - | - | -
arbutin transport via PEP:Pyr PTS | Arbutin [extracellular space] + Phosphoenolpyruvate [cytosol] => Arbutin 6-phosphate [cytosol] + pyruvate [cytosol] | several | - | (657323.3.peg.1325 and 657323.3.peg.1530 and 657323.3.peg.2276 and 657323.3.peg.2277 and 657323.3.peg.3862) or (657323.3.peg.1325 and 657323.3.peg.1530 and 657323.3.peg.2356) or (657323.3.peg.1325 and 657323.3.peg.1530 and 657323.3.peg.2356) or (657323.3.peg.1325 and 657323.3.peg.1530 and 657323.3.peg.2356) or (657323.3.peg.1530 and 657323.3.peg.2356 and 657323.3.peg.3862) or (657323.3.peg.1530 and 657323.3.peg.2356 and 657323.3.peg.3862) or (657323.3.peg.1530 and 657323.3.peg.2356 and 657323.3.peg.3862) | -
L-arabinose transport via ABC system | L-arabinose [extracellular space] + ATP [cytosol] + H2O [cytosol] => ADP [cytosol] + L-arabinose [cytosol] + H+ [cytosol] + phosphate [cytosol] | several | 3.6.3.17 | (657323.3.peg.1510 and 657323.3.peg.1511 and 657323.3.peg.1512) or (657323.3.peg.1510 and 657323.3.peg.1511 and 657323.3.peg.1512 and 657323.3.peg.1652 and 657323.3.peg.3397) or (657323.3.peg.1510 and 657323.3.peg.3299 and 657323.3.peg.3300) or (657323.3.peg.1652 and 657323.3.peg.3397) or (657323.3.peg.1780 and 657323.3.peg.1781 and 657323.3.peg.1782) or 657323.3.peg.3031 or (657323.3.peg.3299 and 657323.3.peg.3300 and 657323.3.peg.3397) or 657323.3.peg.3590 | -
L-arganine reversible transport via proton symport | L-argininium(1+) [extracellular space] + H+ [extracellular space] <=> L-argininium(1+) [cytosol] + H+ [cytosol] | several | - | - | -
L-asparagine reversible transport via proton symport | L-asparagine [extracellular space] + H+ [extracellular space] <=> L-asparagine [cytosol] + H+ [cytosol] | several | - | - | -
L-aspartate reversible transport via proton symport | L-aspartate(1-) [extracellular space] + H+ [extracellular space] <=> L-aspartate(1-) [cytosol] + H+ [cytosol] | several | - | - | -
Biotin transport via ABC system | ATP [cytosol] + Biotin [extracellular space] + H2O [cytosol] => ADP [cytosol] + Biotin [cytosol] + H+ [cytosol] + phosphate [cytosol] | several | - | 657323.3.peg.1286 or 657323.3.peg.3436 | -
calcium transport via ABC system | ATP [cytosol] + calcium(2+) [extracellular space] + H2O [cytosol] => ADP [cytosol] + calcium(2+) [cytosol] + H+ [cytosol] + phosphate [cytosol] | several | 3.6.3, 3.6.3.8 | - | -
Cob(1)alamin transport via ABC system | ATP [cytosol] + Cob(I)alamin [extracellular space] + H2O [cytosol] => ADP [cytosol] + Cob(I)alamin [cytosol] + H+ [cytosol] + phosphate [cytosol] | several | 3.6.3.33 | (657323.3.peg.1697 and 657323.3.peg.1698 and 657323.3.peg.1699 and 657323.3.peg.1700) or (657323.3.peg.1830 and 657323.3.peg.1831 and 657323.3.peg.1832 and 657323.3.peg.1833) | -
Cob(II)alamin transport via ABC system | ATP [cytosol] + Cob(II)alamin [extracellular space] + H2O [cytosol] => ADP [cytosol] + Cob(II)alamin [cytosol] + H+ [cytosol] + phosphate [cytosol] | several | - | (657323.3.peg.1697 and 657323.3.peg.1698 and 657323.3.peg.1699 and 657323.3.peg.1700) or (657323.3.peg.1830 and 657323.3.peg.1831 and 657323.3.peg.1832 and 657323.3.peg.1833) | -
cadmium transport out via ABC system | ATP [cytosol] + Cadmium [cytosol] + H2O [cytosol] => ADP [cytosol] + Cadmium [extracellular space] + H+ [cytosol] + phosphate [cytosol] | several | 3.6.3.3, 3.6.3.46 | 657323.3.peg.3256 or 657323.3.peg.3587 | -
L-cysteinylglycine transport via ABC system | ATP [cytosol] + L-cysteinylglycine [extracellular space] + H2O [cytosol] => ADP [cytosol] + L-cysteinylglycine [cytosol] + H+ [cytosol] + phosphate [cytosol] | several | - | (657323.3.peg.1176 and 657323.3.peg.1177 and 657323.3.peg.1179 and 657323.3.peg.1180 and 657323.3.peg.1183 and 657323.3.peg.1185) or 657323.3.peg.1184 or 657323.3.peg.2663 or (657323.3.peg.274 and 657323.3.peg.277 and 657323.3.peg.278 and 657323.3.peg.279 and 657323.3.peg.280) or 657323.3.peg.387 | -
CO2 Transporter via Diffusion | CO2 [extracellular space] <=> CO2 [cytosol] | several | - | - | -
cobalt transport in/out via permease (no H+) | Co2+ [cytosol] <=> Co2+ [extracellular space] | several | - | 657323.3.peg.825 and 657323.3.peg.826 | -
L-cysteine reversible transport via proton symport | L-cysteine [extracellular space] + H+ [extracellular space] <=> L-cysteine [cytosol] + H+ [cytosol] | several | - | - | -
M-diaminopimelic acid ABC transport | meso-2,6-Diaminoheptanedioate [extracellular space] + ATP [cytosol] + H2O [cytosol] => meso-2,6-Diaminoheptanedioate [cytosol] + ADP [cytosol] + H+ [cytosol] + phosphate [cytosol] | several | - | - | -
Dextrin uptake via ABC transporter | ATP [cytosol] + Dextrin [extracellular space] + H2O [cytosol] => ADP [cytosol] + Dextrin [cytosol] + H+ [cytosol] + phosphate [cytosol] | several | - | - | -
deoxyguanosine transport in via proton symport | Deoxyguanosine [extracellular space] + H+ [extracellular space] => Deoxyguanosine [cytosol] + H+ [cytosol] | several | - | - | -
Deoxyribose transport via ABC system | ATP [cytosol] + 2-deoxy-D-ribose [extracellular space] + H2O [cytosol] => ADP [cytosol] + 2-deoxy-D-ribose [cytosol] + H+ [cytosol] + phosphate [cytosol] | several | - | (657323.3.peg.2614 and 657323.3.peg.2615 and 657323.3.peg.2616) or (657323.3.peg.3494 and 657323.3.peg.3495) | -
D-Lactate Transport via Proton Symport | H+ [extracellular space] + (R)-lactate [extracellular space] <=> H+ [cytosol] + (R)-lactate [cytosol] | several | - | - | -
Ethanol Reversible Transport | ethanol [extracellular space] <=> ethanol [cytosol] | several | - | - | -
iron (II) transport via ABC system | ATP [cytosol] + Fe2+ [extracellular space] + H2O [cytosol] => ADP [cytosol] + Fe2+ [cytosol] + H+ [cytosol] + phosphate [cytosol] | several | - | 657323.3.peg.1733 or (657323.3.peg.2209 and 657323.3.peg.2210) | -
iron (III) transport via ABC system | ATP [cytosol] + Fe3+ [extracellular space] + H2O [cytosol] => ADP [cytosol] + Fe3+ [cytosol] + H+ [cytosol] + phosphate [cytosol] | several | 3.6.3.30 | - | -
formate transport in via proton symport | Formate [extracellular space] + H+ [extracellular space] <=> Formate [cytosol] + H+ [cytosol] | several | - | - | -
D-fructose transport via PEP:Pyr PTS | D-Fructose [extracellular space] + Phosphoenolpyruvate [cytosol] => D-Fructose 1-phosphate [cytosol] + pyruvate [cytosol] | several | - | (657323.3.peg.1325 and 657323.3.peg.1529 and 657323.3.peg.1530) or (657323.3.peg.1529 and 657323.3.peg.1530 and 657323.3.peg.3862) | -
D-glucose transport via ABC system | ATP [cytosol] + D-glucose [extracellular space] + H2O [cytosol] => ADP [cytosol] + D-glucose [cytosol] + H+ [cytosol] + phosphate [cytosol] | several | 3.6.3.17 | (657323.3.peg.1510 and 657323.3.peg.1511 and 657323.3.peg.1512) or (657323.3.peg.1510 and 657323.3.peg.1511 and 657323.3.peg.1512 and 657323.3.peg.1652 and 657323.3.peg.3397) or (657323.3.peg.1510 and 657323.3.peg.3299 and 657323.3.peg.3300) or (657323.3.peg.1652 and 657323.3.peg.3397) or (657323.3.peg.3299 and 657323.3.peg.3300 and 657323.3.peg.3397) or 657323.3.peg.3590 | -
D-glucose transport via PEP:Pyr PTS | D-glucose [extracellular space] + Phosphoenolpyruvate [cytosol] => D-Glucose 6-phosphate [cytosol] + pyruvate [cytosol] | several | - | (657323.3.peg.1325 and 657323.3.peg.1530 and 657323.3.peg.1770) or (657323.3.peg.1530 and 657323.3.peg.1770 and 657323.3.peg.3862) or 657323.3.peg.1770 | -
L-glutamine reversible transport via proton symport | L-glutamine [extracellular space] + H+ [extracellular space] <=> L-glutamine [cytosol] + H+ [cytosol] | several | - | - | -
L-glutamate transport via ABC system | ATP [cytosol] + L-glutamate(1-) [extracellular space] + H2O [cytosol] => ADP [cytosol] + L-glutamate(1-) [cytosol] + H+ [cytosol] + phosphate [cytosol] | several | 3.6.3.21 | 657323.3.peg.1902 or 657323.3.peg.915 | -
L-glutamate transport via proton symport, reversible | L-glutamate(1-) [extracellular space] + H+ [extracellular space] <=> L-glutamate(1-) [cytosol] + H+ [cytosol] | several | - | 657323.3.peg.205 or 657323.3.peg.2968 or 657323.3.peg.3462 | -
Glycyl-L-asparagine transport via ABC system | ATP [cytosol] + Glycyl-L-asparagine [extracellular space] + H2O [cytosol] => ADP [cytosol] + Glycyl-L-asparagine [cytosol] + H+ [cytosol] + phosphate [cytosol] | several | - | (657323.3.peg.1176 and 657323.3.peg.1177 and 657323.3.peg.1179 and 657323.3.peg.1180 and 657323.3.peg.1183 and 657323.3.peg.1185) or 657323.3.peg.1184 or 657323.3.peg.2663 or (657323.3.peg.274 and 657323.3.peg.277 and 657323.3.peg.278 and 657323.3.peg.279 and 657323.3.peg.280) or 657323.3.peg.387 | -
Glycyl-L-aspartate transport via ABC system | ATP [cytosol] + Glycyl-L-aspartate [extracellular space] + H2O [cytosol] => ADP [cytosol] + Glycyl-L-aspartate [cytosol] + H+ [cytosol] + phosphate [cytosol] | several | - | (657323.3.peg.1176 and 657323.3.peg.1177 and 657323.3.peg.1179 and 657323.3.peg.1180 and 657323.3.peg.1183 and 657323.3.peg.1185) or 657323.3.peg.1184 or 657323.3.peg.2663 or (657323.3.peg.274 and 657323.3.peg.277 and 657323.3.peg.278 and 657323.3.peg.279 and 657323.3.peg.280) or 657323.3.peg.387 | -
sn-Glycerol 3-phosphate transport via ABC system | ATP [cytosol] + Glycerol 3-phosphate [extracellular space] + H2O [cytosol] => ADP [cytosol] + Glycerol 3-phosphate [cytosol] + H+ [cytosol] + phosphate [cytosol] | several | 3.6.3.20 | 657323.3.peg.3673 or (657323.3.peg.892 and 657323.3.peg.893 and 657323.3.peg.894) | -
Gly-Cys ABC transporter | ATP [cytosol] + Gly-Cys [extracellular space] + H2O [cytosol] => ADP [cytosol] + Gly-Cys [cytosol] + H+ [cytosol] + phosphate [cytosol] | several | - | (657323.3.peg.1176 and 657323.3.peg.1177 and 657323.3.peg.1179 and 657323.3.peg.1180 and 657323.3.peg.1183 and 657323.3.peg.1185) or 657323.3.peg.1184 or 657323.3.peg.2663 or (657323.3.peg.274 and 657323.3.peg.277 and 657323.3.peg.278 and 657323.3.peg.279 and 657323.3.peg.280) or 657323.3.peg.387 | -
Glycyl-L-glutamine transport via ABC system | ATP [cytosol] + Glycyl-L-glutamine [extracellular space] + H2O [cytosol] => ADP [cytosol] + Glycyl-L-glutamine [cytosol] + H+ [cytosol] + phosphate [cytosol] | several | - | (657323.3.peg.1176 and 657323.3.peg.1177 and 657323.3.peg.1179 and 657323.3.peg.1180 and 657323.3.peg.1183 and 657323.3.peg.1185) or 657323.3.peg.1184 or 657323.3.peg.2663 or (657323.3.peg.274 and 657323.3.peg.277 and 657323.3.peg.278 and 657323.3.peg.279 and 657323.3.peg.280) or 657323.3.peg.387 | -
Glycyl-L-glutamate transport via ABC system | ATP [cytosol] + Glycyl-L-glutamate [extracellular space] + H2O [cytosol] => ADP [cytosol] + Glycyl-L-glutamate [cytosol] + H+ [cytosol] + phosphate [cytosol] | several | - | (657323.3.peg.1176 and 657323.3.peg.1177 and 657323.3.peg.1179 and 657323.3.peg.1180 and 657323.3.peg.1183 and 657323.3.peg.1185) or 657323.3.peg.1184 or 657323.3.peg.2663 or (657323.3.peg.274 and 657323.3.peg.277 and 657323.3.peg.278 and 657323.3.peg.279 and 657323.3.peg.280) or 657323.3.peg.387 | -
Transport of Glycylleucine by the Apical Pept1 Amino Acid Transporters | Glycylleucine [extracellular space] + H+ [extracellular space] => Glycylleucine [cytosol] + H+ [cytosol] | several | - | (657323.3.peg.1176 and 657323.3.peg.1177 and 657323.3.peg.1179 and 657323.3.peg.1180 and 657323.3.peg.1183 and 657323.3.peg.1185) or 657323.3.peg.1184 or 657323.3.peg.2663 or (657323.3.peg.274 and 657323.3.peg.277 and 657323.3.peg.278 and 657323.3.peg.279 and 657323.3.peg.280) or 657323.3.peg.387 | -
Glycyl-L-methionine transport via ABC system | ATP [cytosol] + Glycyl-L-methionine [extracellular space] + H2O [cytosol] => ADP [cytosol] + Glycyl-L-methionine [cytosol] + H+ [cytosol] + phosphate [cytosol] | several | - | (657323.3.peg.1176 and 657323.3.peg.1177 and 657323.3.peg.1179 and 657323.3.peg.1180 and 657323.3.peg.1183 and 657323.3.peg.1185) or 657323.3.peg.1184 or 657323.3.peg.2663 or (657323.3.peg.274 and 657323.3.peg.277 and 657323.3.peg.278 and 657323.3.peg.279 and 657323.3.peg.280) or 657323.3.peg.387 | -
Glycyl-L-phenylalanine transport via ABC system | ATP [cytosol] + Glycylphenylalanine [extracellular space] + H2O [cytosol] => ADP [cytosol] + Glycylphenylalanine [cytosol] + H+ [cytosol] + phosphate [cytosol] | several | - | (657323.3.peg.1176 and 657323.3.peg.1177 and 657323.3.peg.1179 and 657323.3.peg.1180 and 657323.3.peg.1183 and 657323.3.peg.1185) or 657323.3.peg.1184 or 657323.3.peg.2663 or (657323.3.peg.274 and 657323.3.peg.277 and 657323.3.peg.278 and 657323.3.peg.279 and 657323.3.peg.280) or 657323.3.peg.387 | -
Glycyl-L-proline transport via ABC system | ATP [cytosol] + Glycylproline [extracellular space] + H2O [cytosol] => ADP [cytosol] + Glycylproline [cytosol] + H+ [cytosol] + phosphate [cytosol] | several | - | (657323.3.peg.1176 and 657323.3.peg.1177 and 657323.3.peg.1179 and 657323.3.peg.1180 and 657323.3.peg.1183 and 657323.3.peg.1185) or 657323.3.peg.1184 or 657323.3.peg.2663 or (657323.3.peg.274 and 657323.3.peg.277 and 657323.3.peg.278 and 657323.3.peg.279 and 657323.3.peg.280) or 657323.3.peg.387 | -
Glycyl-L-tyrosine transport via ABC system | ATP [cytosol] + Glycyl-L-tyrosine [extracellular space] + H2O [cytosol] => ADP [cytosol] + Glycyl-L-tyrosine [cytosol] + H+ [cytosol] + phosphate [cytosol] | several | - | (657323.3.peg.1176 and 657323.3.peg.1177 and 657323.3.peg.1179 and 657323.3.peg.1180 and 657323.3.peg.1183 and 657323.3.peg.1185) or 657323.3.peg.1184 or 657323.3.peg.2663 or (657323.3.peg.274 and 657323.3.peg.277 and 657323.3.peg.278 and 657323.3.peg.279 and 657323.3.peg.280) or 657323.3.peg.387 | -
Glycine Reversible Transport via Proton Symport | Glycine [extracellular space] + H+ [extracellular space] <=> Glycine [cytosol] + H+ [cytosol] | several | - | - | -
H2O Transport via Diffusion | H2O [extracellular space] <=> H2O [cytosol] | several | - | - | -
hydrogen transport | Hydrogen [cytosol] <=> Hydrogen [extracellular space] | several | - | - | -
Mercury (Hg+2) ABC transporter | ATP [cytosol] + H2O [cytosol] + Hg2+ [cytosol] => ADP [cytosol] + H+ [cytosol] + Hg2+ [extracellular space] + phosphate [cytosol] | several | - | 657323.3.peg.3256 or 657323.3.peg.3587 | -
L-histidine reversible transport via proton symport | H+ [extracellular space] + L-histidine [extracellular space] <=> H+ [cytosol] + L-histidine [cytosol] | several | - | - | -
Hypoxanthine Transport | Hypoxanthine [extracellular space] <=> Hypoxanthine [cytosol] | several | - | 657323.3.peg.2269 | -
L-isoleucine transport via ABC system | ATP [cytosol] + H2O [cytosol] + L-isoleucine [extracellular space] => ADP [cytosol] + H+ [cytosol] + L-isoleucine [cytosol] + phosphate [cytosol] | several | - | 657323.3.peg.1846 and 657323.3.peg.1847 and 657323.3.peg.1848 and 657323.3.peg.1849 and 657323.3.peg.1850 | -
potassium proton antiporter | H+ [extracellular space] + potassium [cytosol] <=> H+ [cytosol] + potassium [extracellular space] | several | - | (657323.3.peg.2732 and 657323.3.peg.2733) or (657323.3.peg.3322 and 657323.3.peg.3323 and 657323.3.peg.3324) or (657323.3.peg.3433 and 657323.3.peg.3434) | -
L-leucine transport via ABC system | ATP [cytosol] + H2O [cytosol] + L-leucine [extracellular space] => ADP [cytosol] + H+ [cytosol] + L-leucine [cytosol] + phosphate [cytosol] | several | - | 657323.3.peg.1846 and 657323.3.peg.1847 and 657323.3.peg.1848 and 657323.3.peg.1849 and 657323.3.peg.1850 | -
L-lysine transport via ABC system | ATP [cytosol] + H2O [cytosol] + L-lysinium(1+) [extracellular space] => ADP [cytosol] + H+ [cytosol] + L-lysinium(1+) [cytosol] + phosphate [cytosol] | several | 3.6.3.21 | - | -
L-Lactate Reversible Transport via Proton Symport | H+ [extracellular space] + (S)-lactate [extracellular space] <=> H+ [cytosol] + (S)-lactate [cytosol] | several | - | - | -
maltohexaose transport via ABC system | ATP [cytosol] + H2O [cytosol] + Maltohexaose [extracellular space] => ADP [cytosol] + H+ [cytosol] + Maltohexaose [cytosol] + phosphate [cytosol] | several | - | 657323.3.peg.3168 or (657323.3.peg.3183 and 657323.3.peg.3184) | -
Maltotriose transport via ABC system | ATP [cytosol] + H2O [cytosol] + maltotriose [extracellular space] => ADP [cytosol] + H+ [cytosol] + maltotriose [cytosol] + phosphate [cytosol] | several | 3.6.3 | 657323.3.peg.3168 and 657323.3.peg.3183 and 657323.3.peg.3184 | -
maltose transport via ABC system | ATP [cytosol] + H2O [cytosol] + Maltose [extracellular space] => ADP [cytosol] + H+ [cytosol] + Maltose [cytosol] + phosphate [cytosol] | several | 3.6.3.19 | (657323.3.peg.1510 and 657323.3.peg.1511 and 657323.3.peg.1512) or (657323.3.peg.1510 and 657323.3.peg.1511 and 657323.3.peg.1512 and 657323.3.peg.1652 and 657323.3.peg.3397) or (657323.3.peg.1510 and 657323.3.peg.3299 and 657323.3.peg.3300) or (657323.3.peg.1652 and 657323.3.peg.3397) or (657323.3.peg.3168 and 657323.3.peg.3183 and 657323.3.peg.3184) or (657323.3.peg.3299 and 657323.3.peg.3300 and 657323.3.peg.3397) or 657323.3.peg.3590 | -
D-mannose transport via PEP:Pyr PTS | D-Mannose [extracellular space] + Phosphoenolpyruvate [cytosol] => D-Mannose 6-phosphate [cytosol] + pyruvate [cytosol] | several | - | 657323.3.peg.959 | -
L-methionyl-L-alanine transport via ABC system | ATP [cytosol] + H2O [cytosol] + L-methionyl-L-alanine [extracellular space] => ADP [cytosol] + H+ [cytosol] + L-methionyl-L-alanine [cytosol] + phosphate [cytosol] | several | - | (657323.3.peg.1176 and 657323.3.peg.1177 and 657323.3.peg.1179 and 657323.3.peg.1180 and 657323.3.peg.1183 and 657323.3.peg.1185) or 657323.3.peg.1184 or 657323.3.peg.2663 or (657323.3.peg.274 and 657323.3.peg.277 and 657323.3.peg.278 and 657323.3.peg.279 and 657323.3.peg.280) or 657323.3.peg.387 | -
L-methionine reversible transport via proton symport | H+ [extracellular space] + L-methionine [extracellular space] <=> H+ [cytosol] + L-methionine [cytosol] | several | - | - | -
manganese transport via ABC system | ATP [cytosol] + H2O [cytosol] + Mn2+ [extracellular space] => ADP [cytosol] + H+ [cytosol] + Mn2+ [cytosol] + phosphate [cytosol] | several | 3.6.3.35 | - | -
molybdate transport via ABC system | ATP [cytosol] + H2O [cytosol] + Molybdate [extracellular space] => ADP [cytosol] + H+ [cytosol] + Molybdate [cytosol] + phosphate [cytosol] | several | 3.6.3.29 | 657323.3.peg.3596 | -
Nitrogen transport, diffusion | Nitrogen [extracellular space] <=> Nitrogen [cytosol] | several | - | - | -
Nicotinic acid transport by proton symport reversible | H+ [cytosol] + Nicotinate [cytosol] <=> H+ [extracellular space] + Nicotinate [extracellular space] | several | - | - | -
Sodium Proton Antiporter (H:Na Is 1:1) | H+ [extracellular space] + Sodium [cytosol] <=> H+ [cytosol] + Sodium [extracellular space] | several | - | (657323.3.peg.1777 and 657323.3.peg.2737) or 657323.3.peg.2737 | -
Transport of Ammonium ion | Ammonium [extracellular space] <=> Ammonium [cytosol] | several | - | (657323.3.peg.1393 and 657323.3.peg.1394) or 657323.3.peg.3467 | -
O2 Transport (Diffusion) | O2 [extracellular space] <=> O2 [cytosol] | several | - | - | -
Lead (Pb+2) ABC transporter | ATP [cytosol] + H2O [cytosol] + Lead [cytosol] => ADP [cytosol] + H+ [cytosol] + Lead [extracellular space] + phosphate [cytosol] | several | - | 657323.3.peg.3256 or 657323.3.peg.3587 | -
L-phenylalanine reversible transport via proton symport | H+ [extracellular space] + L-phenylalanine [extracellular space] <=> H+ [cytosol] + L-phenylalanine [cytosol] | several | - | - | -
phosphate transport via ABC system | ATP [cytosol] + H2O [cytosol] + phosphate [extracellular space] => ADP [cytosol] + H+ [cytosol] + 2 phosphate [cytosol] | several | 3.6.3.27 | 657323.3.peg.2089 and 657323.3.peg.2090 and 657323.3.peg.2091 and 657323.3.peg.2092 and 657323.3.peg.2093 | -
PIt7ir | 3 Sodium [extracellular space] + phosphate [extracellular space] => 3 Sodium [cytosol] + phosphate [cytosol] | several | - | 657323.3.peg.3541 or 657323.3.peg.782 | -
Pantothenate sodium symporter | Sodium [extracellular space] + (R)-Pantothenate [extracellular space] => Sodium [cytosol] + (R)-Pantothenate [cytosol] | several | - | - | -
Propionate transport via proton symport reversible | H+ [cytosol] + propionate [cytosol] <=> H+ [extracellular space] + propionate [extracellular space] | several | - | - | -
proline transporter | Sodium [extracellular space] + L-proline [extracellular space] <=> Sodium [cytosol] + L-proline [cytosol] | several | - | 657323.3.peg.391 | -
Putrescine-ABC transport | ATP [cytosol] + H2O [cytosol] + Putrescine [extracellular space] => ADP [cytosol] + H+ [cytosol] + phosphate [cytosol] + Putrescine [cytosol] | several | 3.6.3.31 | 657323.3.peg.1315 and 657323.3.peg.1317 and 657323.3.peg.1318 and 657323.3.peg.1319 and 657323.3.peg.1320 and 657323.3.peg.1321 and 657323.3.peg.1322 and 657323.3.peg.1323 | -
Transport of Pyridoxal | Pyridoxal [extracellular space] <=> Pyridoxal [cytosol] | several | - | - | -
riboflavin transport in via proton symport reversible | H+ [extracellular space] + Riboflavin [extracellular space] <=> H+ [cytosol] + Riboflavin [cytosol] | several | - | 657323.3.peg.2010 | -
salicin transport via PEP:Pyr PTS | Phosphoenolpyruvate [cytosol] + Salicin [extracellular space] => pyruvate [cytosol] + Salicin 6-phosphate [cytosol] | several | - | (657323.3.peg.1325 and 657323.3.peg.1530 and 657323.3.peg.2276 and 657323.3.peg.2277 and 657323.3.peg.3862) or (657323.3.peg.1325 and 657323.3.peg.1530 and 657323.3.peg.2356) or (657323.3.peg.1325 and 657323.3.peg.1530 and 657323.3.peg.2356) or (657323.3.peg.1325 and 657323.3.peg.1530 and 657323.3.peg.2356) or (657323.3.peg.1530 and 657323.3.peg.2356 and 657323.3.peg.3862) or (657323.3.peg.1530 and 657323.3.peg.2356 and 657323.3.peg.3862) or (657323.3.peg.1530 and 657323.3.peg.2356 and 657323.3.peg.3862) | -
L-serine reversible transport via proton symport | H+ [extracellular space] + L-serine [extracellular space] <=> H+ [cytosol] + L-serine [cytosol] | several | - | - | -
spermidine transport via ABC system | ATP [cytosol] + H2O [cytosol] + Spermidine [extracellular space] => ADP [cytosol] + H+ [cytosol] + phosphate [cytosol] + Spermidine [cytosol] | several | 3.6.3.31 | 657323.3.peg.1315 and 657323.3.peg.1317 and 657323.3.peg.1318 and 657323.3.peg.1319 and 657323.3.peg.1320 and 657323.3.peg.1321 and 657323.3.peg.1322 and 657323.3.peg.1323 | -
succinate transport via proton symport | H+ [extracellular space] + Succinate [extracellular space] <=> H+ [cytosol] + Succinate [cytosol] | several | - | - | -
sucrose transport via PEP:Pyr PTS | Phosphoenolpyruvate [cytosol] + Sucrose [extracellular space] => pyruvate [cytosol] + Sucrose 6-phosphate [cytosol] | several | - | (657323.3.peg.1325 and 657323.3.peg.1530 and 657323.3.peg.2752) or (657323.3.peg.1530 and 657323.3.peg.2752 and 657323.3.peg.3862) | -
L-threonine reversible transport via proton symport | H+ [extracellular space] + L-threonine [extracellular space] <=> H+ [cytosol] + L-threonine [cytosol] | several | - | - | -
thiosulfate transport via ABC system | ATP [cytosol] + H2O [cytosol] + thiosulfate(2-) [extracellular space] => ADP [cytosol] + H+ [cytosol] + phosphate [cytosol] + thiosulfate(2-) [cytosol] | several | 3.6.3.25 | (657323.3.peg.2579 and 657323.3.peg.2582) or 657323.3.peg.2597 | -
L-tyrosine reversible transport via proton symport | H+ [extracellular space] + L-tyrosine [extracellular space] <=> H+ [cytosol] + L-tyrosine [cytosol] | several | - | - | -
uracil transport in via proton symport reversible | H+ [extracellular space] + uracil [extracellular space] <=> H+ [cytosol] + uracil [cytosol] | several | - | 657323.3.peg.3074 | -
Urea Transport via Facilitate Diffusion | Urea [extracellular space] <=> Urea [cytosol] | several | - | - | -
L-valine transport via ABC system | ATP [cytosol] + H2O [cytosol] + L-valine [extracellular space] => ADP [cytosol] + H+ [cytosol] + phosphate [cytosol] + L-valine [cytosol] | several | - | 657323.3.peg.1846 and 657323.3.peg.1847 and 657323.3.peg.1848 and 657323.3.peg.1849 and 657323.3.peg.1850 | -
D-xylose transport via ABC system | ATP [cytosol] + H2O [cytosol] + aldehydo-D-xylose [extracellular space] => ADP [cytosol] + H+ [cytosol] + phosphate [cytosol] + aldehydo-D-xylose [cytosol] | several | - | 657323.3.peg.1784 | -
D-Xylose Reversible Transport | aldehydo-D-xylose [extracellular space] <=> aldehydo-D-xylose [cytosol] | several | - | 657323.3.peg.1385 or 657323.3.peg.1438 or 657323.3.peg.3142 | -
zinc transport via ABC system | ATP [cytosol] + H2O [cytosol] + Zinc [extracellular space] => ADP [cytosol] + H+ [cytosol] + phosphate [cytosol] + Zinc [cytosol] | several | 3.6.3.5 | 657323.3.peg.2382 and 657323.3.peg.2384 | -
Major Facilitator (Mfs) Tcdb:2.A.18.6.3 | L-glutamate(1-) [extracellular space] + Sodium [extracellular space] => L-glutamate(1-) [cytosol] + Sodium [cytosol] | several | - | 657323.3.peg.205 or 657323.3.peg.2968 or 657323.3.peg.3462 or 657323.3.peg.754 | -
Major Facilitator(MFS) TCDB:2.A.1.14.6 | Chloride [extracellular space] <=> Chloride [cytosol] | several | - | 657323.3.peg.3689 | -
Copper transport via ABC system | ATP [cytosol] + Cu2+ [extracellular space] + H2O [cytosol] => ADP [cytosol] + Cu2+ [cytosol] + H+ [cytosol] + phosphate [cytosol] | several | 3.6.3.4 | 657323.3.peg.3256 or 657323.3.peg.3587 | -
Copper export via ATPase | ATP [cytosol] + Cu2+ [cytosol] + H2O [cytosol] => ADP [cytosol] + Cu2+ [extracellular space] + H+ [cytosol] + phosphate [cytosol] | several | 3.6.3, 3.6.3.4 | 657323.3.peg.3256 or 657323.3.peg.3587 | -
magnesium transport via ABC system | ATP [cytosol] + H2O [cytosol] + magnesium [extracellular space] => ADP [cytosol] + H+ [cytosol] + magnesium [cytosol] + phosphate [cytosol] | several | 3.6.3.2 | - | -
magnesium transport in/out via permease (no H+) | magnesium [cytosol] <=> magnesium [extracellular space] | several | - | 657323.3.peg.825 and 657323.3.peg.826 | -
D-ribose transport out via ABC system | ATP [cytosol] + H2O [cytosol] + D-ribose [cytosol] => ADP [cytosol] + H+ [cytosol] + phosphate [cytosol] + D-ribose [extracellular space] | several | - | (657323.3.peg.2614 and 657323.3.peg.2615 and 657323.3.peg.2616) or (657323.3.peg.3494 and 657323.3.peg.3495) | -
D-ribose transport via ABC system | ATP [cytosol] + H2O [cytosol] + D-ribose [extracellular space] => ADP [cytosol] + H+ [cytosol] + phosphate [cytosol] + D-ribose [cytosol] | several | 3.6.3.17 | (657323.3.peg.2614 and 657323.3.peg.2615 and 657323.3.peg.2616) or (657323.3.peg.3494 and 657323.3.peg.3495) | -
sulfate transport in via proton symport | H+ [extracellular space] + sulfate [extracellular space] <=> H+ [cytosol] + sulfate [cytosol] | several | - | 657323.3.peg.2849 and 657323.3.peg.2850 | -
Active Transport | ATP [cytosol] + H2O [cytosol] + sulfate [cytosol] => ADP [cytosol] + H+ [cytosol] + phosphate [cytosol] + sulfate [extracellular space] | several | - | 657323.3.peg.2578 and 657323.3.peg.2579 and 657323.3.peg.2580 and 657323.3.peg.2581 and 657323.3.peg.2582 and 657323.3.peg.2597 | -

Genes: 657323.3.peg.1325, 657323.3.peg.1530, 657323.3.peg.2355, 657323.3.peg.3862, 657323.3.peg.1697, 657323.3.peg.1698, 657323.3.peg.1699, 657323.3.peg.1700, 657323.3.peg.1830, 657323.3.peg.1831, 657323.3.peg.1832, 657323.3.peg.1833, 657323.3.peg.1176, 657323.3.peg.1177, 657323.3.peg.1179, 657323.3.peg.1180, 657323.3.peg.1183, 657323.3.peg.1185, 657323.3.peg.1184, 657323.3.peg.2663, 657323.3.peg.274, 657323.3.peg.277, 657323.3.peg.278, 657323.3.peg.279, 657323.3.peg.280, 657323.3.peg.387, 657323.3.peg.2276, 657323.3.peg.2277, 657323.3.peg.2356, 657323.3.peg.1510, 657323.3.peg.1511, 657323.3.peg.1512, 657323.3.peg.1652, 657323.3.peg.3397, 657323.3.peg.3299, 657323.3.peg.3300, 657323.3.peg.1780, 657323.3.peg.1781, 657323.3.peg.1782, 657323.3.peg.3031, 657323.3.peg.3590, 657323.3.peg.1286, 657323.3.peg.3436, 657323.3.peg.3256, 657323.3.peg.3587, 657323.3.peg.825, 657323.3.peg.826, 657323.3.peg.2614, 657323.3.peg.2615, 657323.3.peg.2616, 657323.3.peg.3494, 657323.3.peg.3495, 657323.3.peg.1733, 657323.3.peg.2209, 657323.3.peg.2210, 657323.3.peg.1529, 657323.3.peg.1770, 657323.3.peg.1902, 657323.3.peg.915, 657323.3.peg.205, 657323.3.peg.2968, 657323.3.peg.3462, 657323.3.peg.3673, 657323.3.peg.892, 657323.3.peg.893, 657323.3.peg.894, 657323.3.peg.2269, 657323.3.peg.1846, 657323.3.peg.1847, 657323.3.peg.1848, 657323.3.peg.1849, 657323.3.peg.1850, 657323.3.peg.2732, 657323.3.peg.2733, 657323.3.peg.3322, 657323.3.peg.3323, 657323.3.peg.3324, 657323.3.peg.3433, 657323.3.peg.3434, 657323.3.peg.3168, 657323.3.peg.3183, 657323.3.peg.3184, 657323.3.peg.959, 657323.3.peg.3596, 657323.3.peg.1777, 657323.3.peg.2737, 657323.3.peg.1393, 657323.3.peg.1394, 657323.3.peg.3467, 657323.3.peg.2089, 657323.3.peg.2090, 657323.3.peg.2091, 657323.3.peg.2092, 657323.3.peg.2093, 657323.3.peg.3541, 657323.3.peg.782, 657323.3.peg.391, 657323.3.peg.1315, 657323.3.peg.1317, 657323.3.peg.1318, 657323.3.peg.1319, 657323.3.peg.1320, 657323.3.peg.1321, 657323.3.peg.1322, 657323.3.peg.1323, 657323.3.peg.2010, 657323.3.peg.2849, 657323.3.peg.2850, 657323.3.peg.2752, 657323.3.peg.2579, 657323.3.peg.2582, 657323.3.peg.2597, 657323.3.peg.3074, 657323.3.peg.1784, 657323.3.peg.1385, 657323.3.peg.1438, 657323.3.peg.3142, 657323.3.peg.2382, 657323.3.peg.2384, 657323.3.peg.754, 657323.3.peg.2578, 657323.3.peg.2580, 657323.3.peg.2581, 657323.3.peg.3689